SRR9222373.asm1 (Gibbons-Lab/2021_microbiome_course_data): Lipids
Organism: an organism or community that the file does not name
9 reactions and 6 genes.
The model file names no subsystems; reactions are grouped by the subsystem or pathway that their identifiers have in BiGG, VMH, KEGG or MetaCyc, so a group may be only a fragment of its pathway.

reaction | equation | compartment | EC | gene rule | PMID
Acetyl CoA C acyltransferase  decanoyl CoA | Acetyl-CoA + Decanoyl CoA <-> 3-Oxododecanoyl-CoA + CoA | cytosol | 2.3.1.16 | - | -
Acetyl CoA C acyltransferase  dodecanoyl CoA | Acetyl-CoA + Dodecanoyl CoA n C120CoA <-> 3-Oxotetradecanoyl-CoA + CoA | cytosol | - | - | -
Acyl CoA dehydrogenase  2 methylbutnoyl CoA | 2 2-Methylbutanoyl-CoA + O2 -> 2 Trans-2-Methylbut-2-enoyl-CoA + 2 H2O | cytosol | 1.3.99.2 | k141_17_58 | -
Acyl CoA dehydrogenase  decanoyl CoA | Decanoyl CoA + NAD+ <-> Trans-Dec-2-enoyl-CoA + H+ + NADH | cytosol | 1.3.99.3 | k141_17_58 | -
Acyl CoA dehydrogenase  dodecanoyl CoA | Dodecanoyl CoA n C120CoA + NAD+ <-> H+ + NADH + Trans Dodec 2 enoyl CoA | cytosol | - | k141_17_58 | -
3 hydroxyacyl CoA dehydratase  3 hydroxydodecanoyl CoA | (S)-3-Hydroxydodecanoyl-CoA <-> H2O + Trans Dodec 2 enoyl CoA | cytosol | 4.2.1.17, 4.2.1.74 | - | -
Acyl-CoA dehydrogenase (hexadecanoyl-CoA) | NAD+ + Palmitoyl-CoA (n-C16:0CoA) <-> H+ + Trans-Hexadec-2-enoyl-CoA + NADH | cytosol | - | k141_17_58 | -
3 hydroxyacyl CoA dehydrogenase | 3-Hydroxy-2-methylpropanoate + NAD+ -> H+ + S Methylmalonate semialdehyde + NADH | cytosol | - | - | -
B-ketoacyl synthetase (n-C14:0) | Acetyl-CoA + 17 H+ + 6 Malonyl CoA + 12 NADPH -> 6 CO2 + 7 CoA + 5 H2O + 12 NADP+ + Tetradecanoate (n-C14:0) | cytosol | 2.3.1.41 | (k141_47_121 and k141_47_122 and k141_47_123 and k141_47_126) or (k141_12_58 and k141_47_121 and k141_47_122 and k141_47_123 and k141_47_126) | -

Genes: k141_17_58, k141_47_121, k141_47_122, k141_47_123, k141_47_126, k141_12_58